AGORA2 Salmonella enterica subsp enterica serovar Enteritidis str CHS44: Fatty acid oxidation
Organism: Salmonella enterica subsp enterica serovar Enteritidis str CHS44
21 reactions and 21 genes.

1. acetyl-CoA C-acyltransferase (butanoyl-CoA) (r) (ACACT2r), EC 2.3.1.16
   Acetyl-CoA + Butanoyl-CoA <-> 3-Oxohexanoyl-CoA + CoA  (cytosol)
   Genes: (SEECHS44_RS39645 or WP_001248128.1 or SEECHS44_RS31980 or WP_000438783.1) or (SEECHS44_RS31980 or SEECHS44_RS35830 or SEECHS44_RS39645 or WP_000665980.1)

2. acetyl-CoA C-acyltransferase (hexanoyl-CoA) (r) (ACACT3r), EC 2.3.1.16
   Acetyl-CoA + Hexanoyl-CoA (n-C6:0CoA) <-> 3-Oxooctanoyl-CoA + CoA  (cytosol)
   Genes: SEECHS44_RS39645 or WP_001248128.1 or SEECHS44_RS31980 or WP_000438783.1

3. acetyl-CoA C-acyltransferase (octanoyl-CoA) (r) (ACACT4r), EC 2.3.1.16
   Acetyl-CoA + Octanoyl-CoA (n-C8:0CoA) <-> 3-Oxodecanoyl-CoA + CoA  (cytosol)
   Genes: WP_000438783.1 or SEECHS44_RS31980 or WP_001248128.1 or SEECHS44_RS39645

4. acetyl-CoA C-acyltransferase (decanoyl-CoA) (r) (ACACT5r), EC 2.3.1.16
   Acetyl-CoA + Decanoyl-CoA (n-C10:0CoA) <-> 3-Oxododecanoyl-CoA + CoA  (cytosol)
   Genes: SEECHS44_RS31980 or WP_000438783.1 or SEECHS44_RS39645 or WP_001248128.1

5. acetyl-CoA C-acyltransferase (dodecanoyl-CoA) (r) (ACACT6r), EC 2.3.1.16
   Acetyl-CoA + Dodecanoyl-CoA (n-C12:0CoA) <-> 3-Oxotetradecanoyl-CoA + CoA  (cytosol)
   Genes: WP_000438783.1 or SEECHS44_RS31980 or WP_001248128.1 or SEECHS44_RS39645

6. acetyl-CoA C-acyltransferase (tetradecanoyl-CoA) (r) (ACACT7r), EC 2.3.1.16
   Acetyl-CoA + Tetradecanoyl-CoA (n-C14:0CoA) <-> 3-oxopalmitoyl-CoA(4-) + CoA  (cytosol)
   Genes: WP_000438783.1 or SEECHS44_RS31980 or WP_001248128.1 or SEECHS44_RS39645

7. O-Acylcarnitine acylhydrolase (ACAH)
   H2O + O-Acylcarnitine <-> R total + L-Carnitine + H+  (cytosol)
   Genes: SEECHS44_RS42010 or WP_000815468.1

8. crotonobetainyl-CoA: carnitine CoA transferase (CRNCBCT), EC 2.8.3.21
   L-Carnitine + crotonobetainyl-CoA <-> L-Carnitinyl-CoA + crotonobetaine  (cytosol)
   Genes: SEECHS44_RS38055

9. Butyrobetainyl-CoA conversion to crotonobetainyl-CoA (BBTCOAOX)
   gamma-butyrobetainyl-CoA + NAD+ <-> crotonobetainyl-CoA + H+ + NADH  (cytosol)

10. Acylcoa Hydrolase, Cis, Cis-11, 14-Eicosadienoyl Coenzyme A (CE4843HYDc)
   cis,cis-11,14-eicosadienoyl-CoA + H2O -> CoA + Cis,Cis-11,14-Eicosadienoic Acid + H+  (cytosol)
   Genes: SEECHS44_RS43440 or WP_000425484.1

11. (13Z,16Z)-Docosadi-13,16-enoyl-CoA hydrolase (DCOAH)
   (13Z,16Z)-Docosadi-13,16-enoyl-CoA + H2O <-> CoA + 13,16-Docosadienoic acid + 2 H+  (cytosol)
   Genes: SEECHS44_RS43440 or WP_000425484.1

12. fatty-acyl-ACP hydrolase (FA80ACPHi), EC 3.1.2.21
   H2O + Octanoyl-ACP (n-C8:0ACP) -> acyl carrier protein + H+ + octanoate (n-C8:0)  (cytosol)
   Genes: SEECHS44_RS43440 or WP_000425484.1

13. Acetyl Coenzyme A Acp Transacylase (ACOATA), EC 2.3.1.38
   acyl carrier protein + Acetyl-CoA <-> Acetyl-ACP + CoA  (cytosol)
   Genes: SEECHS44_RS45925 and SEECHS44_RS45905

14. fatty-acyl-ACP hydrolase (FAACPH)
   Decanoyl-ACP (n-C10:0ACP) + H2O <-> acyl carrier protein + caprate + H+  (cytosol)
   Genes: WP_000425484.1 or SEECHS44_RS43440

15. Malonyl Coenzyme A-Acp Transacylase (MCOATA), EC 2.3.1.85
   acyl carrier protein + Malonyl-CoA <-> CoA + Malonyl-[acyl-carrier protein]  (cytosol)
   Genes: WP_000191342.1 or SEECHS44_RS45920

16. (3S)-3-Hydroxyacyl-CoA:NAD+ oxidoreductase (HACLCOAOR)
   (S)-3-Hydroxyacyl-CoA + NAD+ <-> 3-Oxoacyl-CoA + H+ + NADH  (cytosol)
   Genes: SEECHS44_RS39640 or SEECHS44_RS31985

17. Palmitoyl Coenzyme A Hydrolase (HMR_0366), EC 3.1.2.2
   clupanodonyl CoA + H2O -> clupanodonic acid + CoA + H+  (cytosol)
   Genes: WP_000425484.1 or SEECHS44_RS43440

18. Palmitoyl Coenzyme A Hydrolase (HMR_0382), EC 3.1.2.2
   11Z,14Z,17Z-Eicosatrienoyl Coenzyme A + H2O -> 11,14,17-Eicosatrienoic acid + CoA + H+  (cytosol)
   Genes: SEECHS44_RS43440 or WP_000425484.1

19. Palmitoyl Coenzyme A Hydrolase (HMR_0414), EC 3.1.2.2
   adrenyl coenzyme A + H2O -> adrenic acid + CoA + H+  (cytosol)
   Genes: WP_000425484.1 or SEECHS44_RS43440

20. Palmitoyl-CoA:retinol O-acyltransferase (PCOAAT)
   O2 + Palmitoyl-CoA (n-C16:0CoA) + All-trans-Retinol -> Retinyl Palmitate + CoA + H2O  (cytosol)
   Genes: WP_000582935.1 or SEECHS44_RS32240 or WP_000086692.1

21. (5-Glutamyl)-Peptide:Amino-Acid 5-Glutamyltransferase Arachidonic Acid Metabolism (r0641), EC 3.4.19.14
   H2O + leukotriene C4(2-) <-> L-glutamate + Leukotriene D4  (cytosol)
   Genes: WP_001113059.1

Genes: SEECHS44_RS39645, WP_001248128.1, SEECHS44_RS31980, WP_000438783.1, SEECHS44_RS35830, WP_000665980.1, SEECHS44_RS42010, WP_000815468.1, SEECHS44_RS45925, SEECHS44_RS45905, SEECHS44_RS43440, WP_000425484.1, SEECHS44_RS38055, SEECHS44_RS39640, SEECHS44_RS31985, WP_000191342.1, SEECHS44_RS45920, WP_000582935.1, SEECHS44_RS32240, WP_000086692.1, WP_001113059.1